One subsystem of 1965661.0 (lanl/friendlyNets), a genome-scale metabolic model of Pseudoflavonifractor sp. An85: 9 reactions and 7 genes.
The model file names no subsystems; reactions are grouped by the subsystem or pathway that their identifiers have in BiGG, VMH, KEGG or MetaCyc, so a group may be only a fragment of its pathway.

reaction | equation | compartment | EC | gene rule | PMID
5-methyltetrahydrofolate:NADP+ oxidoreductase | 5-Methyltetrahydrofolate + NADP ⇌ 5-10-Methylenetetrahydrofolate + NADPH + H+ | cytosol | 1.5.1.20 | WP_087256502.1 | -
5,10-methylenetetrahydrofolate:NADP+ oxidoreductase | NADP + 5-10-Methylenetetrahydrofolate ⇌ 5-10-Methenyltetrahydrofolate + NADPH | cytosol | 1.5.1.5 | WP_087254588.1 | -
5,10-Methenyltetrahydrofolate 5-hydrolase(decyclizing) | H2O + 5-10-Methenyltetrahydrofolate ⇌ H+ + 10-Formyltetrahydrofolate | cytosol | 3.5.4.9 | WP_087254588.1 | -
rxn03005 | N-Formyl-GAR + 2 H+ + Tetrahydrofolate ⇌ GAR + H2O + 5-10-Methenyltetrahydrofolate | cytosol | 2.1.2.2 | WP_087256557.1 | -
S-Aminomethyldihydrolipoylprotein:(6S)-tetrahydrofolate aminomethyltransferase (ammonia-forming) | H2O + 5-10-Methenyltetrahydrofolate ⇌ H+ + 5-Formyltetrahydrofolate | cytosol | 2.1.2.10 | WP_087254593.1 | -
5-Formyltetrahydrofolate cyclo-ligase (ADP-forming) | 5-Formyltetrahydrofolate + ATP → ADP + Phosphate + 5-10-Methenyltetrahydrofolate | cytosol | 6.3.3.2 | WP_087256197.1 | -
Formate:tetrahydrofolate ligase (ADP-forming) | ATP + Formate + Tetrahydrofolate → ADP + Phosphate + 10-Formyltetrahydrofolate | cytosol | 6.3.4.3 | WP_204217846.1 | -
5,6,7,8-Tetrahydrofolate:NADP+ oxidoreductase | NADP + Tetrahydrofolate ⇌ NADPH + H+ + Dihydrofolate | cytosol | 1.5.1.3 | WP_087256703.1 | -
Dihydrofolate:NADP+ oxidoreductase | Dihydrofolate + NADP ⇌ Folate + NADPH + H+ | cytosol | 1.5.1.3 | WP_087256703.1 | -

Subsystem: One carbon pool by folate